One subsystem of Male whole body metabolic reconstruction, Harvey. (Digital-Metabolic-Twin-Centre/gpuGEM), a genome-scale metabolic model of Homo sapiens: 47122 reactions and 439 genes (part 191 of 230).
The model file names no subsystems; reactions are grouped by the subsystem or pathway that their identifiers have in BiGG, VMH, KEGG or MetaCyc, so a group may be only a fragment of its pathway.

reaction | equation | compartment | EC | gene rule | PMID
Lung_ARACHt | Lung_arach [extracellular space] ⇌ Lung_arach [cytosol] | several | - | - | -
Lung_SERt4 | Lung_na1 [extracellular space] + Lung_ser_L [extracellular space] → Lung_na1 [cytosol] + Lung_ser_L [cytosol] | several | - | SLC38A1 or SLC6A14 or SLC38A2 or SLC38A4 or (SLC6A19 and CLTRN) or (SLC6A19 and ACE2) | -
Lung_FATP5t | Lung_na1 [cytosol] + Lung_arachd [cytosol] ⇌ Lung_na1 [extracellular space] + Lung_arachd [extracellular space] | several | - | SLC27A5 | -
Lung_ARACHDFATPtc | Lung_atp [cytosol] + Lung_coa [cytosol] + Lung_arachd [extracellular space] → Lung_amp [cytosol] + Lung_ppi [cytosol] + Lung_arachdcoa [cytosol] | several | - | SLC27A1 or SLC27A4 | -
Lung_ATP2ter | Lung_atp [cytosol] + Lung_amp [endoplasmic reticulum] ⇌ Lung_amp [cytosol] + Lung_atp [endoplasmic reticulum] | several | - | - | -
Lung_r0812 | Lung_atp [cytosol] + Lung_amp [compartment x] ⇌ Lung_amp [cytosol] + Lung_atp [compartment x] | several | - | SLC25A17 | -
Lung_HMR_7711 | Lung_amp [cytosol] ⇌ Lung_amp [compartment l] | several | - | - | -
Lung_ARACHDCOAtx | Lung_arachdcoa [cytosol] ⇌ Lung_arachdcoa [compartment x] | several | - | - | -
Lung_PPItr | Lung_ppi [cytosol] ⇌ Lung_ppi [endoplasmic reticulum] | several | - | - | -
Lung_PPItx | Lung_ppi [cytosol] ⇌ Lung_ppi [compartment x] | several | - | - | -
Lung_PPItm | Lung_ppi [cytosol] ⇌ Lung_ppi [mitochondrion] | several | - | - | -
Lung_TCHOLAt2 | 2 Lung_na1 [extracellular space] + Lung_tchola [extracellular space] → 2 Lung_na1 [cytosol] + Lung_tchola [cytosol] | several | - | SLC10A1 or SLC10A2 | -
Lung_FATP8t | Lung_na1 [cytosol] + Lung_lgnc [cytosol] ⇌ Lung_na1 [extracellular space] + Lung_lgnc [extracellular space] | several | - | SLC27A5 or SLC27A2 | -
Lung_LGNCFATPtc | Lung_atp [cytosol] + Lung_coa [cytosol] + Lung_lgnc [extracellular space] → Lung_amp [cytosol] + Lung_ppi [cytosol] + Lung_ttccoa [cytosol] | several | - | SLC27A1 or SLC27A2 | -
Lung_LGNCCOAtx | Lung_ttccoa [cytosol] ⇌ Lung_ttccoa [compartment x] | several | - | - | -
Lung_LGNCCOAtcx | Lung_h2o [cytosol] + Lung_atp [cytosol] + Lung_ttccoa [cytosol] → Lung_h [cytosol] + Lung_adp [cytosol] + Lung_pi [cytosol] + Lung_ttccoa [compartment x] | several | - | ABCD1 and ABCD2 | -
Lung_THMDt4 | Lung_na1 [extracellular space] + Lung_thymd [extracellular space] → Lung_na1 [cytosol] + Lung_thymd [cytosol] | several | - | SLC28A1 or SLC28A1 or SLC28A3 | -
Lung_LNLCCRNNAt | Lung_na1 [cytosol] + Lung_lnlccrn [cytosol] ⇌ Lung_na1 [extracellular space] + Lung_lnlccrn [extracellular space] | several | - | - | -
Lung_LNLCCRNtd | Lung_lnlccrn [cytosol] ⇌ Lung_lnlccrn [extracellular space] | several | - | - | -
Lung_THRt4 | Lung_na1 [extracellular space] + Lung_thr_L [extracellular space] → Lung_na1 [cytosol] + Lung_thr_L [cytosol] | several | - | SLC6A14 or SLC38A1 or SLC38A2 or (SLC6A19 and CLTRN) or (SLC6A19 and ACE2) | -
Lung_XOL7AONEt | Lung_na1 [cytosol] + Lung_xol7aone [cytosol] ⇌ Lung_na1 [extracellular space] + Lung_xol7aone [extracellular space] | several | - | - | -
Lung_TRPt4 | Lung_na1 [extracellular space] + Lung_trp_L [extracellular space] → Lung_na1 [cytosol] + Lung_trp_L [cytosol] | several | - | SLC6A14 or (SLC6A19 and CLTRN) or (SLC6A19 and ACE2) | -
Lung_r1721 | Lung_na1 [extracellular space] + Lung_ser_L [extracellular space] + Lung_trp_L [cytosol] → Lung_na1 [cytosol] + Lung_ser_L [cytosol] + Lung_trp_L [extracellular space] | several | - | SLC7A6 | -
Lung_r1435 | Lung_ser_L [cytosol] → Lung_ser_L [mitochondrion] | several | - | - | -
Lung_r1750 | Lung_na1 [extracellular space] + Lung_ser_L [cytosol] + Lung_trp_L [extracellular space] → Lung_na1 [cytosol] + Lung_ser_L [extracellular space] + Lung_trp_L [cytosol] | several | - | SLC7A6 | -
Lung_r1722 | Lung_na1 [extracellular space] + Lung_ser_L [extracellular space] + Lung_phe_L [cytosol] → Lung_na1 [cytosol] + Lung_ser_L [cytosol] + Lung_phe_L [extracellular space] | several | - | SLC7A6 | -
Lung_r1765 | Lung_na1 [extracellular space] + Lung_ser_L [cytosol] + Lung_phe_L [extracellular space] → Lung_na1 [cytosol] + Lung_ser_L [extracellular space] + Lung_phe_L [cytosol] | several | - | SLC7A6 | -
Lung_r1752 | Lung_na1 [extracellular space] + Lung_phe_L [cytosol] + Lung_trp_L [extracellular space] → Lung_na1 [cytosol] + Lung_trp_L [cytosol] + Lung_phe_L [extracellular space] | several | - | SLC7A6 | -
Lung_r1767 | Lung_na1 [extracellular space] + Lung_trp_L [cytosol] + Lung_phe_L [extracellular space] → Lung_na1 [cytosol] + Lung_phe_L [cytosol] + Lung_trp_L [extracellular space] | several | - | SLC7A6 | -
Lung_r1783 | Lung_na1 [extracellular space] + Lung_phe_L [cytosol] + Lung_tyr_L [extracellular space] → Lung_na1 [cytosol] + Lung_tyr_L [cytosol] + Lung_phe_L [extracellular space] | several | - | SLC7A6 | -
Lung_r1768 | Lung_na1 [extracellular space] + Lung_tyr_L [cytosol] + Lung_phe_L [extracellular space] → Lung_na1 [cytosol] + Lung_phe_L [cytosol] + Lung_tyr_L [extracellular space] | several | - | SLC7A6 | -
Lung_r1828 | Lung_na1 [extracellular space] + Lung_phe_L [cytosol] + Lung_pro_L [extracellular space] → Lung_na1 [cytosol] + Lung_phe_L [extracellular space] + Lung_pro_L [cytosol] | several | - | SLC7A6 | -
Lung_r1771 | Lung_na1 [extracellular space] + Lung_phe_L [extracellular space] + Lung_pro_L [cytosol] → Lung_na1 [cytosol] + Lung_phe_L [cytosol] + Lung_pro_L [extracellular space] | several | - | SLC7A6 | -
Lung_r1858 | Lung_na1 [extracellular space] + Lung_phe_L [cytosol] + Lung_val_L [extracellular space] → Lung_na1 [cytosol] + Lung_phe_L [extracellular space] + Lung_val_L [cytosol] | several | - | SLC7A6 | -
Lung_r1773 | Lung_na1 [extracellular space] + Lung_phe_L [extracellular space] + Lung_val_L [cytosol] → Lung_na1 [cytosol] + Lung_phe_L [cytosol] + Lung_val_L [extracellular space] | several | - | SLC7A6 | -
Lung_r1873 | Lung_na1 [extracellular space] + Lung_thr_L [extracellular space] + Lung_phe_L [cytosol] → Lung_na1 [cytosol] + Lung_thr_L [cytosol] + Lung_phe_L [extracellular space] | several | - | SLC7A6 | -
Lung_r1774 | Lung_na1 [extracellular space] + Lung_thr_L [cytosol] + Lung_phe_L [extracellular space] → Lung_na1 [cytosol] + Lung_thr_L [extracellular space] + Lung_phe_L [cytosol] | several | - | SLC7A6 | -
Lung_r1872 | Lung_na1 [extracellular space] + Lung_thr_L [extracellular space] + Lung_trp_L [cytosol] → Lung_na1 [cytosol] + Lung_thr_L [cytosol] + Lung_trp_L [extracellular space] | several | - | SLC7A6 | -
Lung_r1759 | Lung_na1 [extracellular space] + Lung_thr_L [cytosol] + Lung_trp_L [extracellular space] → Lung_na1 [cytosol] + Lung_thr_L [extracellular space] + Lung_trp_L [cytosol] | several | - | SLC7A6 | -
Lung_r1874 | Lung_na1 [extracellular space] + Lung_thr_L [extracellular space] + Lung_tyr_L [cytosol] → Lung_na1 [cytosol] + Lung_thr_L [cytosol] + Lung_tyr_L [extracellular space] | several | - | SLC7A6 | -
Lung_r1789 | Lung_na1 [extracellular space] + Lung_thr_L [cytosol] + Lung_tyr_L [extracellular space] → Lung_na1 [cytosol] + Lung_thr_L [extracellular space] + Lung_tyr_L [cytosol] | several | - | SLC7A6 | -
Lung_r1877 | Lung_na1 [extracellular space] + Lung_thr_L [extracellular space] + Lung_pro_L [cytosol] → Lung_na1 [cytosol] + Lung_thr_L [cytosol] + Lung_pro_L [extracellular space] | several | - | SLC7A6 | -
Lung_r1825 | Lung_na1 [extracellular space] + Lung_ser_L [cytosol] + Lung_pro_L [extracellular space] → Lung_na1 [cytosol] + Lung_ser_L [extracellular space] + Lung_pro_L [cytosol] | several | - | SLC7A6 | -
Lung_r1726 | Lung_na1 [extracellular space] + Lung_ser_L [extracellular space] + Lung_pro_L [cytosol] → Lung_na1 [cytosol] + Lung_ser_L [cytosol] + Lung_pro_L [extracellular space] | several | - | SLC7A6 | -
Lung_r1827 | Lung_na1 [extracellular space] + Lung_trp_L [cytosol] + Lung_pro_L [extracellular space] → Lung_na1 [cytosol] + Lung_pro_L [cytosol] + Lung_trp_L [extracellular space] | several | - | SLC7A6 | -
Lung_r1756 | Lung_na1 [extracellular space] + Lung_pro_L [cytosol] + Lung_trp_L [extracellular space] → Lung_na1 [cytosol] + Lung_trp_L [cytosol] + Lung_pro_L [extracellular space] | several | - | SLC7A6 | -
Lung_r1829 | Lung_na1 [extracellular space] + Lung_tyr_L [cytosol] + Lung_pro_L [extracellular space] → Lung_na1 [cytosol] + Lung_pro_L [cytosol] + Lung_tyr_L [extracellular space] | several | - | SLC7A6 | -
Lung_r1786 | Lung_na1 [extracellular space] + Lung_pro_L [cytosol] + Lung_tyr_L [extracellular space] → Lung_na1 [cytosol] + Lung_tyr_L [cytosol] + Lung_pro_L [extracellular space] | several | - | SLC7A6 | -
Lung_r1833 | Lung_na1 [extracellular space] + Lung_pro_L [extracellular space] + Lung_val_L [cytosol] → Lung_na1 [cytosol] + Lung_pro_L [cytosol] + Lung_val_L [extracellular space] | several | - | SLC7A6 | -
Lung_r1862 | Lung_na1 [extracellular space] + Lung_pro_L [cytosol] + Lung_val_L [extracellular space] → Lung_na1 [cytosol] + Lung_pro_L [extracellular space] + Lung_val_L [cytosol] | several | - | SLC7A6 | -
Lung_r1834 | Lung_na1 [extracellular space] + Lung_thr_L [cytosol] + Lung_pro_L [extracellular space] → Lung_na1 [cytosol] + Lung_thr_L [extracellular space] + Lung_pro_L [cytosol] | several | - | SLC7A6 | -
Lung_PROPAT4te | Lung_pro_L [extracellular space] ⇌ Lung_pro_L [cytosol] | several | - | SLC36A4 | -
Lung_r1879 | Lung_na1 [extracellular space] + Lung_thr_L [extracellular space] + Lung_val_L [cytosol] → Lung_na1 [cytosol] + Lung_thr_L [cytosol] + Lung_val_L [extracellular space] | several | - | SLC7A6 | -
Lung_r1864 | Lung_na1 [extracellular space] + Lung_thr_L [cytosol] + Lung_val_L [extracellular space] → Lung_na1 [cytosol] + Lung_thr_L [extracellular space] + Lung_val_L [cytosol] | several | - | SLC7A6 | -
Lung_r1881 | Lung_na1 [extracellular space] + Lung_thr_L [extracellular space] + Lung_ile_L [cytosol] → Lung_na1 [cytosol] + Lung_thr_L [cytosol] + Lung_ile_L [extracellular space] | several | - | SLC7A6 | -
Lung_r1987 | Lung_na1 [extracellular space] + Lung_lys_L [cytosol] + Lung_ile_L [extracellular space] → Lung_na1 [cytosol] + Lung_lys_L [extracellular space] + Lung_ile_L [cytosol] | several | - | SLC7A6 | -
Lung_r1988 | Lung_na1 [extracellular space] + Lung_arg_L [cytosol] + Lung_ile_L [extracellular space] → Lung_na1 [cytosol] + Lung_arg_L [extracellular space] + Lung_ile_L [cytosol] | several | - | SLC7A6 | -
Lung_r1989 | Lung_na1 [extracellular space] + Lung_orn [cytosol] + Lung_ile_L [extracellular space] → Lung_na1 [cytosol] + Lung_ile_L [cytosol] + Lung_orn [extracellular space] | several | - | SLC7A6 | -
Lung_ORNtiDF | Lung_orn [extracellular space] → Lung_orn [cytosol] | several | - | SLC7A2 or SLC7A1 or SLC7A3 | -
Lung_r1914 | Lung_na1 [extracellular space] + Lung_orn [cytosol] + Lung_gly [extracellular space] → Lung_na1 [cytosol] + Lung_gly [cytosol] + Lung_orn [extracellular space] | several | - | SLC7A6 | -
Lung_r1919 | Lung_na1 [extracellular space] + Lung_orn [cytosol] + Lung_ala_L [extracellular space] → Lung_na1 [cytosol] + Lung_ala_L [cytosol] + Lung_orn [extracellular space] | several | - | SLC7A6 | -
Lung_r1924 | Lung_na1 [extracellular space] + Lung_orn [cytosol] + Lung_gln_L [extracellular space] → Lung_na1 [cytosol] + Lung_gln_L [cytosol] + Lung_orn [extracellular space] | several | - | SLC7A6 | -
Lung_r1929 | Lung_na1 [extracellular space] + Lung_orn [cytosol] + Lung_ser_L [extracellular space] → Lung_na1 [cytosol] + Lung_ser_L [cytosol] + Lung_orn [extracellular space] | several | - | SLC7A6 | -
Lung_r1780 | Lung_na1 [extracellular space] + Lung_ser_L [cytosol] + Lung_tyr_L [extracellular space] → Lung_na1 [cytosol] + Lung_ser_L [extracellular space] + Lung_tyr_L [cytosol] | several | - | SLC7A6 | -
Lung_r1723 | Lung_na1 [extracellular space] + Lung_ser_L [extracellular space] + Lung_tyr_L [cytosol] → Lung_na1 [cytosol] + Lung_ser_L [cytosol] + Lung_tyr_L [extracellular space] | several | - | SLC7A6 | -
Lung_r1855 | Lung_na1 [extracellular space] + Lung_ser_L [cytosol] + Lung_val_L [extracellular space] → Lung_na1 [cytosol] + Lung_ser_L [extracellular space] + Lung_val_L [cytosol] | several | - | SLC7A6 | -
Lung_r1728 | Lung_na1 [extracellular space] + Lung_ser_L [extracellular space] + Lung_val_L [cytosol] → Lung_na1 [cytosol] + Lung_ser_L [cytosol] + Lung_val_L [extracellular space] | several | - | SLC7A6 | -
Lung_r2526 | Lung_ser_L [extracellular space] ⇌ Lung_ser_L [cytosol] | several | - | SLC43A1 | -
Lung_VALt4 | Lung_na1 [extracellular space] + Lung_val_L [extracellular space] → Lung_na1 [cytosol] + Lung_val_L [cytosol] | several | - | SLC6A14 or (SLC6A19 and CLTRN) or (SLC6A19 and ACE2) | -
Lung_VALt5m | Lung_val_L [cytosol] ⇌ Lung_val_L [mitochondrion] | several | - | - | -
Lung_VALtec | Lung_val_L [extracellular space] ⇌ Lung_val_L [cytosol] | several | - | SLC43A1 or SLC43A2 | -
Lung_r1758 | Lung_na1 [extracellular space] + Lung_trp_L [extracellular space] + Lung_val_L [cytosol] → Lung_na1 [cytosol] + Lung_trp_L [cytosol] + Lung_val_L [extracellular space] | several | - | SLC7A6 | -
Lung_r1782 | Lung_na1 [extracellular space] + Lung_trp_L [cytosol] + Lung_tyr_L [extracellular space] → Lung_na1 [cytosol] + Lung_tyr_L [cytosol] + Lung_trp_L [extracellular space] | several | - | SLC7A6 | -
Lung_r1753 | Lung_na1 [extracellular space] + Lung_tyr_L [cytosol] + Lung_trp_L [extracellular space] → Lung_na1 [cytosol] + Lung_trp_L [cytosol] + Lung_tyr_L [extracellular space] | several | - | SLC7A6 | -
Lung_r1857 | Lung_na1 [extracellular space] + Lung_trp_L [cytosol] + Lung_val_L [extracellular space] → Lung_na1 [cytosol] + Lung_trp_L [extracellular space] + Lung_val_L [cytosol] | several | - | SLC7A6 | -
Lung_r1939 | Lung_na1 [extracellular space] + Lung_orn [cytosol] + Lung_trp_L [extracellular space] → Lung_na1 [cytosol] + Lung_trp_L [cytosol] + Lung_orn [extracellular space] | several | - | SLC7A6 | -
Lung_HKYNRtr | Lung_trp_L [cytosol] + Lung_hLkynr [extracellular space] ⇌ Lung_hLkynr [cytosol] + Lung_trp_L [extracellular space] | several | - | SLC7A5 | -
Lung_r1940 | Lung_na1 [extracellular space] + Lung_his_L [cytosol] + Lung_trp_L [extracellular space] → Lung_na1 [cytosol] + Lung_his_L [extracellular space] + Lung_trp_L [cytosol] | several | - | SLC7A6 | -
Lung_HISyLATtc | Lung_na1 [extracellular space] + Lung_arg_L [cytosol] + Lung_his_L [extracellular space] → Lung_na1 [cytosol] + Lung_arg_L [extracellular space] + Lung_his_L [cytosol] | several | - | (SLC3A2 and SLC7A6) or (SLC7A7 and SLC3A2) | -
Lung_r1915 | Lung_na1 [extracellular space] + Lung_gly [extracellular space] + Lung_his_L [cytosol] → Lung_na1 [cytosol] + Lung_gly [cytosol] + Lung_his_L [extracellular space] | several | - | SLC7A6 | -
Lung_HIStiDF | Lung_his_L [extracellular space] ⇌ Lung_his_L [cytosol] | several | - | SLC38A4 | -
Lung_r1920 | Lung_na1 [extracellular space] + Lung_ala_L [extracellular space] + Lung_his_L [cytosol] → Lung_na1 [cytosol] + Lung_ala_L [cytosol] + Lung_his_L [extracellular space] | several | - | SLC7A6 | -
Lung_r1925 | Lung_na1 [extracellular space] + Lung_gln_L [extracellular space] + Lung_his_L [cytosol] → Lung_na1 [cytosol] + Lung_gln_L [cytosol] + Lung_his_L [extracellular space] | several | - | SLC7A6 | -
Lung_r1930 | Lung_na1 [extracellular space] + Lung_ser_L [extracellular space] + Lung_his_L [cytosol] → Lung_na1 [cytosol] + Lung_ser_L [cytosol] + Lung_his_L [extracellular space] | several | - | SLC7A6 | -
Lung_r1935 | Lung_na1 [extracellular space] + Lung_his_L [cytosol] + Lung_met_L [extracellular space] → Lung_na1 [cytosol] + Lung_met_L [cytosol] + Lung_his_L [extracellular space] | several | - | SLC7A6 | -
Lung_r1945 | Lung_na1 [extracellular space] + Lung_his_L [cytosol] + Lung_phe_L [extracellular space] → Lung_na1 [cytosol] + Lung_his_L [extracellular space] + Lung_phe_L [cytosol] | several | - | SLC7A6 | -
Lung_r1950 | Lung_na1 [extracellular space] + Lung_his_L [cytosol] + Lung_tyr_L [extracellular space] → Lung_na1 [cytosol] + Lung_his_L [extracellular space] + Lung_tyr_L [cytosol] | several | - | SLC7A6 | -
Lung_TYRt | Lung_tyr_L [extracellular space] ⇌ Lung_tyr_L [cytosol] | several | - | SLC16A10 | -
Lung_r1859 | Lung_na1 [extracellular space] + Lung_tyr_L [cytosol] + Lung_val_L [extracellular space] → Lung_na1 [cytosol] + Lung_tyr_L [extracellular space] + Lung_val_L [cytosol] | several | - | SLC7A6 | -
Lung_TYRt4 | Lung_na1 [extracellular space] + Lung_tyr_L [extracellular space] → Lung_na1 [cytosol] + Lung_tyr_L [cytosol] | several | - | SLC6A14 or (SLC6A19 and CLTRN) or (SLC6A19 and ACE2) | -
Lung_r1788 | Lung_na1 [extracellular space] + Lung_tyr_L [extracellular space] + Lung_val_L [cytosol] → Lung_na1 [cytosol] + Lung_tyr_L [cytosol] + Lung_val_L [extracellular space] | several | - | SLC7A6 | -
Lung_r1972 | Lung_na1 [extracellular space] + Lung_lys_L [cytosol] + Lung_val_L [extracellular space] → Lung_na1 [cytosol] + Lung_lys_L [extracellular space] + Lung_val_L [cytosol] | several | - | SLC7A6 | -
Lung_r1973 | Lung_na1 [extracellular space] + Lung_arg_L [cytosol] + Lung_val_L [extracellular space] → Lung_na1 [cytosol] + Lung_arg_L [extracellular space] + Lung_val_L [cytosol] | several | - | SLC7A6 | -
Lung_r1974 | Lung_na1 [extracellular space] + Lung_orn [cytosol] + Lung_val_L [extracellular space] → Lung_na1 [cytosol] + Lung_orn [extracellular space] + Lung_val_L [cytosol] | several | - | SLC7A6 | -
Lung_r1975 | Lung_na1 [extracellular space] + Lung_his_L [cytosol] + Lung_val_L [extracellular space] → Lung_na1 [cytosol] + Lung_his_L [extracellular space] + Lung_val_L [cytosol] | several | - | SLC7A6 | -
Lung_r1976 | Lung_na1 [extracellular space] + Lung_citr_L [cytosol] + Lung_val_L [extracellular space] → Lung_na1 [cytosol] + Lung_val_L [cytosol] + Lung_citr_L [extracellular space] | several | - | SLC7A6 | -
Lung_VALATB0tc | 2 Lung_na1 [extracellular space] + Lung_cl [extracellular space] + Lung_val_L [extracellular space] → 2 Lung_na1 [cytosol] + Lung_cl [cytosol] + Lung_val_L [cytosol] | several | - | SLC6A14 | -
Lung_r1947 | Lung_na1 [extracellular space] + Lung_lys_L [cytosol] + Lung_tyr_L [extracellular space] → Lung_na1 [cytosol] + Lung_lys_L [extracellular space] + Lung_tyr_L [cytosol] | several | - | SLC7A6 | -
Lung_r1948 | Lung_na1 [extracellular space] + Lung_arg_L [cytosol] + Lung_tyr_L [extracellular space] → Lung_na1 [cytosol] + Lung_arg_L [extracellular space] + Lung_tyr_L [cytosol] | several | - | SLC7A6 | -
Lung_r1949 | Lung_na1 [extracellular space] + Lung_orn [cytosol] + Lung_tyr_L [extracellular space] → Lung_na1 [cytosol] + Lung_tyr_L [cytosol] + Lung_orn [extracellular space] | several | - | SLC7A6 | -
Lung_r1951 | Lung_na1 [extracellular space] + Lung_citr_L [cytosol] + Lung_tyr_L [extracellular space] → Lung_na1 [cytosol] + Lung_tyr_L [cytosol] + Lung_citr_L [extracellular space] | several | - | SLC7A6 | -
Lung_TYRATB0tc | 2 Lung_na1 [extracellular space] + Lung_cl [extracellular space] + Lung_tyr_L [extracellular space] → 2 Lung_na1 [cytosol] + Lung_cl [cytosol] + Lung_tyr_L [cytosol] | several | - | SLC6A14 | -
Lung_r1955 | Lung_na1 [extracellular space] + Lung_cys_L [extracellular space] + Lung_his_L [cytosol] → Lung_na1 [cytosol] + Lung_cys_L [cytosol] + Lung_his_L [extracellular space] | several | - | SLC7A6 | -
Lung_r1960 | Lung_na1 [extracellular space] + Lung_his_L [cytosol] + Lung_leu_L [extracellular space] → Lung_na1 [cytosol] + Lung_his_L [extracellular space] + Lung_leu_L [cytosol] | several | - | SLC7A6 | -
Lung_r1965 | Lung_na1 [extracellular space] + Lung_his_L [cytosol] + Lung_pro_L [extracellular space] → Lung_na1 [cytosol] + Lung_his_L [extracellular space] + Lung_pro_L [cytosol] | several | - | SLC7A6 | -
Lung_r1970 | Lung_na1 [extracellular space] + Lung_asn_L [extracellular space] + Lung_his_L [cytosol] → Lung_na1 [cytosol] + Lung_asn_L [cytosol] + Lung_his_L [extracellular space] | several | - | SLC7A6 | -
Lung_r1980 | Lung_na1 [extracellular space] + Lung_thr_L [extracellular space] + Lung_his_L [cytosol] → Lung_na1 [cytosol] + Lung_thr_L [cytosol] + Lung_his_L [extracellular space] | several | - | SLC7A6 | -
Lung_r2534 | Lung_thr_L [extracellular space] ⇌ Lung_thr_L [cytosol] | several | - | SLC43A1 | -
Lung_r1985 | Lung_na1 [extracellular space] + Lung_hom_L [extracellular space] + Lung_his_L [cytosol] → Lung_na1 [cytosol] + Lung_his_L [extracellular space] + Lung_hom_L [cytosol] | several | - | SLC7A6 | -
Lung_r1990 | Lung_na1 [extracellular space] + Lung_his_L [cytosol] + Lung_ile_L [extracellular space] → Lung_na1 [cytosol] + Lung_his_L [extracellular space] + Lung_ile_L [cytosol] | several | - | SLC7A6 | -
Lung_TRPt | Lung_trp_L [extracellular space] ⇌ Lung_trp_L [cytosol] | several | - | SLC6A14 or (SLC6A19 and CLTRN) or (SLC6A19 and ACE2) | -
Lung_r1941 | Lung_na1 [extracellular space] + Lung_citr_L [cytosol] + Lung_trp_L [extracellular space] → Lung_na1 [cytosol] + Lung_trp_L [cytosol] + Lung_citr_L [extracellular space] | several | - | SLC7A6 | -
Lung_TRPATB0tc | 2 Lung_na1 [extracellular space] + Lung_cl [extracellular space] + Lung_trp_L [extracellular space] → 2 Lung_na1 [cytosol] + Lung_cl [cytosol] + Lung_trp_L [cytosol] | several | - | SLC6A14 | -
Lung_r1931 | Lung_na1 [extracellular space] + Lung_ser_L [extracellular space] + Lung_citr_L [cytosol] → Lung_na1 [cytosol] + Lung_ser_L [cytosol] + Lung_citr_L [extracellular space] | several | - | SLC7A6 | -
Lung_SERATB0tc | 2 Lung_na1 [extracellular space] + Lung_ser_L [extracellular space] + Lung_cl [extracellular space] → 2 Lung_na1 [cytosol] + Lung_ser_L [cytosol] + Lung_cl [cytosol] | several | - | SLC6A14 | -
Lung_r1934 | Lung_na1 [extracellular space] + Lung_orn [cytosol] + Lung_met_L [extracellular space] → Lung_na1 [cytosol] + Lung_met_L [cytosol] + Lung_orn [extracellular space] | several | - | SLC7A6 | -
Lung_r1944 | Lung_na1 [extracellular space] + Lung_orn [cytosol] + Lung_phe_L [extracellular space] → Lung_na1 [cytosol] + Lung_orn [extracellular space] + Lung_phe_L [cytosol] | several | - | SLC7A6 | -
Lung_r1954 | Lung_na1 [extracellular space] + Lung_orn [cytosol] + Lung_cys_L [extracellular space] → Lung_na1 [cytosol] + Lung_cys_L [cytosol] + Lung_orn [extracellular space] | several | - | SLC7A6 | -
Lung_r1959 | Lung_na1 [extracellular space] + Lung_orn [cytosol] + Lung_leu_L [extracellular space] → Lung_na1 [cytosol] + Lung_leu_L [cytosol] + Lung_orn [extracellular space] | several | - | SLC7A6 | -
Lung_r1964 | Lung_na1 [extracellular space] + Lung_orn [cytosol] + Lung_pro_L [extracellular space] → Lung_na1 [cytosol] + Lung_orn [extracellular space] + Lung_pro_L [cytosol] | several | - | SLC7A6 | -
Lung_r1969 | Lung_na1 [extracellular space] + Lung_orn [cytosol] + Lung_asn_L [extracellular space] → Lung_na1 [cytosol] + Lung_asn_L [cytosol] + Lung_orn [extracellular space] | several | - | SLC7A6 | -
Lung_r1979 | Lung_na1 [extracellular space] + Lung_orn [cytosol] + Lung_thr_L [extracellular space] → Lung_na1 [cytosol] + Lung_thr_L [cytosol] + Lung_orn [extracellular space] | several | - | SLC7A6 | -
Lung_r1984 | Lung_na1 [extracellular space] + Lung_orn [cytosol] + Lung_hom_L [extracellular space] → Lung_na1 [cytosol] + Lung_hom_L [cytosol] + Lung_orn [extracellular space] | several | - | SLC7A6 | -
Lung_r1991 | Lung_na1 [extracellular space] + Lung_citr_L [cytosol] + Lung_ile_L [extracellular space] → Lung_na1 [cytosol] + Lung_ile_L [cytosol] + Lung_citr_L [extracellular space] | several | - | SLC7A6 | -
Lung_ILEATB0tc | 2 Lung_na1 [extracellular space] + Lung_cl [extracellular space] + Lung_ile_L [extracellular space] → 2 Lung_na1 [cytosol] + Lung_cl [cytosol] + Lung_ile_L [cytosol] | several | - | SLC6A14 | -
Lung_r1977 | Lung_na1 [extracellular space] + Lung_thr_L [extracellular space] + Lung_lys_L [cytosol] → Lung_na1 [cytosol] + Lung_thr_L [cytosol] + Lung_lys_L [extracellular space] | several | - | SLC7A6 | -
Lung_r1978 | Lung_na1 [extracellular space] + Lung_thr_L [extracellular space] + Lung_arg_L [cytosol] → Lung_na1 [cytosol] + Lung_thr_L [cytosol] + Lung_arg_L [extracellular space] | several | - | SLC7A6 | -
Lung_r1981 | Lung_na1 [extracellular space] + Lung_thr_L [extracellular space] + Lung_citr_L [cytosol] → Lung_na1 [cytosol] + Lung_thr_L [cytosol] + Lung_citr_L [extracellular space] | several | - | SLC7A6 | -
Lung_THRATB0tc | 2 Lung_na1 [extracellular space] + Lung_thr_L [extracellular space] + Lung_cl [extracellular space] → 2 Lung_na1 [cytosol] + Lung_thr_L [cytosol] + Lung_cl [cytosol] | several | - | SLC6A14 | -
Lung_r1962 | Lung_na1 [extracellular space] + Lung_lys_L [cytosol] + Lung_pro_L [extracellular space] → Lung_na1 [cytosol] + Lung_lys_L [extracellular space] + Lung_pro_L [cytosol] | several | - | SLC7A6 | -
Lung_r1963 | Lung_na1 [extracellular space] + Lung_arg_L [cytosol] + Lung_pro_L [extracellular space] → Lung_na1 [cytosol] + Lung_arg_L [extracellular space] + Lung_pro_L [cytosol] | several | - | SLC7A6 | -
Lung_r1966 | Lung_na1 [extracellular space] + Lung_citr_L [cytosol] + Lung_pro_L [extracellular space] → Lung_na1 [cytosol] + Lung_pro_L [cytosol] + Lung_citr_L [extracellular space] | several | - | SLC7A6 | -
Lung_PROIMINOtc | 2 Lung_na1 [extracellular space] + Lung_cl [extracellular space] + Lung_pro_L [extracellular space] → 2 Lung_na1 [cytosol] + Lung_cl [cytosol] + Lung_pro_L [cytosol] | several | - | SLC6A20 and CLTRN | -
Lung_r1946 | Lung_na1 [extracellular space] + Lung_citr_L [cytosol] + Lung_phe_L [extracellular space] → Lung_na1 [cytosol] + Lung_phe_L [cytosol] + Lung_citr_L [extracellular space] | several | - | SLC7A6 | -
Lung_PHEATB0tc | 2 Lung_na1 [extracellular space] + Lung_cl [extracellular space] + Lung_phe_L [extracellular space] → 2 Lung_na1 [cytosol] + Lung_cl [cytosol] + Lung_phe_L [cytosol] | several | - | SLC6A14 | -
Lung_URIt4 | Lung_na1 [extracellular space] + Lung_uri [extracellular space] → Lung_na1 [cytosol] + Lung_uri [cytosol] | several | - | SLC28A1 or SLC28A1 or SLC28A3 or SLC28A2 | -
Lung_r1043 | Lung_na1 [extracellular space] + Lung_dad_2 [extracellular space] → Lung_na1 [cytosol] + Lung_dad_2 [cytosol] | several | - | SLC28A1 or SLC28A3 | -
Lung_DADNt4 | Lung_dad_2 [extracellular space] ⇌ Lung_dad_2 [cytosol] | several | - | SLC29A2 | -
Lung_r1044 | Lung_na1 [extracellular space] + Lung_dcyt [extracellular space] → Lung_na1 [cytosol] + Lung_dcyt [cytosol] | several | - | SLC28A1 or SLC28A3 | -
Lung_DCYTt | Lung_dcyt [extracellular space] ⇌ Lung_dcyt [cytosol] | several | - | SLC29A2 | -
Lung_HMR_8475 | Lung_dcyt [cytosol] ⇌ Lung_dcyt [mitochondrion] | several | - | SLC29A1 or SLC29A2 | -
Lung_r1045 | Lung_na1 [extracellular space] + Lung_dgsn [extracellular space] → Lung_na1 [cytosol] + Lung_dgsn [cytosol] | several | - | SLC28A2 or SLC28A3 | -
Lung_r1538 | Lung_hco3 [extracellular space] + 2 Lung_na1 [extracellular space] → Lung_hco3 [cytosol] + 2 Lung_na1 [cytosol] | several | - | SLC4A5 | -
Lung_PROSTGE2t | Lung_hco3 [cytosol] + Lung_prostge2 [extracellular space] ⇌ Lung_hco3 [extracellular space] + Lung_prostge2 [cytosol] | several | - | SLCO4A1 or SLCO2A1 or SLCO3A1 or SLCO1A2 | -
Lung_PROSTGI2t | Lung_hco3 [cytosol] + Lung_prostgi2 [extracellular space] ⇌ Lung_hco3 [extracellular space] + Lung_prostgi2 [cytosol] | several | - | - | -
Lung_TCHOLAt | Lung_hco3 [cytosol] + Lung_tchola [extracellular space] ⇌ Lung_hco3 [extracellular space] + Lung_tchola [cytosol] | several | - | SLCO4A1 or SLCO1A2 or SLCO1B3 or SLCO1B1 | -
Lung_THYOXt | Lung_hco3 [cytosol] + Lung_thyox_L [extracellular space] ⇌ Lung_hco3 [extracellular space] + Lung_thyox_L [cytosol] | several | - | SLCO1C1 or SLCO1A2 or SLCO4A1 or SLCO1B1 | -
Lung_TRIODTHYt | Lung_hco3 [cytosol] + Lung_triodthy [extracellular space] ⇌ Lung_hco3 [extracellular space] + Lung_triodthy [cytosol] | several | - | SLCO1B3 or SLCO4A1 or SLCO1B1 or SLCO1A2 or SLCO1C1 | -
Lung_r2141 | Lung_hco3 [cytosol] + Lung_gthrd [cytosol] + Lung_tchola [extracellular space] ⇌ Lung_hco3 [extracellular space] + Lung_gthrd [extracellular space] + Lung_tchola [cytosol] | several | - | SLCO1A2 | -
Lung_r2142 | Lung_hco3 [cytosol] + Lung_gthrd [cytosol] + Lung_tdchola [extracellular space] ⇌ Lung_hco3 [extracellular space] + Lung_gthrd [extracellular space] + Lung_tdchola [cytosol] | several | - | SLCO1A2 | -
Lung_r2144 | Lung_hco3 [cytosol] + Lung_gthrd [cytosol] + Lung_HC02192 [extracellular space] ⇌ Lung_hco3 [extracellular space] + Lung_gthrd [extracellular space] + Lung_HC02192 [cytosol] | several | - | SLCO1A2 | -
Lung_r2145 | Lung_hco3 [cytosol] + Lung_gthrd [cytosol] + Lung_HC02193 [extracellular space] ⇌ Lung_hco3 [extracellular space] + Lung_gthrd [extracellular space] + Lung_HC02193 [cytosol] | several | - | SLCO1A2 | -
Lung_r2149 | Lung_hco3 [cytosol] + Lung_gthrd [cytosol] + Lung_HC02197 [extracellular space] ⇌ Lung_hco3 [extracellular space] + Lung_gthrd [extracellular space] + Lung_HC02197 [cytosol] | several | - | SLCO1A2 | -
Lung_r2150 | Lung_hco3 [cytosol] + Lung_gthrd [cytosol] + Lung_HC02198 [extracellular space] ⇌ Lung_hco3 [extracellular space] + Lung_gthrd [extracellular space] + Lung_HC02198 [cytosol] | several | - | SLCO1A2 | -
Lung_r2505 | Lung_h2o [cytosol] + Lung_atp [cytosol] + Lung_HC02198 [cytosol] → Lung_h [cytosol] + Lung_adp [cytosol] + Lung_pi [cytosol] + Lung_HC02198 [extracellular space] | several | - | ABCC1 | -
Lung_r2187 | Lung_hco3 [cytosol] + Lung_HC02199 [cytosol] + Lung_HC02198 [extracellular space] → Lung_hco3 [extracellular space] + Lung_HC02199 [extracellular space] + Lung_HC02198 [cytosol] | several | - | SLCO1A2 | -
Lung_r2194 | Lung_hco3 [cytosol] + Lung_gthrd [cytosol] + Lung_thyox_L [extracellular space] ⇌ Lung_hco3 [extracellular space] + Lung_gthrd [extracellular space] + Lung_thyox_L [cytosol] | several | - | SLCO1A2 | -
Lung_r2195 | Lung_hco3 [cytosol] + Lung_gthrd [cytosol] + Lung_triodthy [extracellular space] ⇌ Lung_hco3 [extracellular space] + Lung_gthrd [extracellular space] + Lung_triodthy [cytosol] | several | - | SLCO1A2 | -
Lung_r2196 | Lung_hco3 [cytosol] + Lung_gthrd [cytosol] + Lung_HC02187 [extracellular space] ⇌ Lung_hco3 [extracellular space] + Lung_gthrd [extracellular space] + Lung_HC02187 [cytosol] | several | - | SLCO1A2 | -
Lung_r2197 | Lung_hco3 [cytosol] + Lung_gthrd [cytosol] + Lung_prostge2 [extracellular space] ⇌ Lung_hco3 [extracellular space] + Lung_prostge2 [cytosol] + Lung_gthrd [extracellular space] | several | - | SLCO1A2 | -
Lung_r2308 | Lung_hco3 [cytosol] + Lung_gthrd [cytosol] + Lung_hista [extracellular space] ⇌ Lung_hco3 [extracellular space] + Lung_gthrd [extracellular space] + Lung_hista [cytosol] | several | - | SLCO1A2 | -
Lung_r2309 | Lung_hco3 [cytosol] + Lung_gthrd [cytosol] + Lung_nrpphr [extracellular space] ⇌ Lung_hco3 [extracellular space] + Lung_nrpphr [cytosol] + Lung_gthrd [extracellular space] | several | - | SLCO1A2 | -
Lung_r2310 | Lung_hco3 [cytosol] + Lung_gthrd [cytosol] + Lung_srtn [extracellular space] ⇌ Lung_hco3 [extracellular space] + Lung_srtn [cytosol] + Lung_gthrd [extracellular space] | several | - | SLCO1A2 | -
Lung_r2314 | Lung_hco3 [cytosol] + Lung_gthrd [cytosol] + Lung_leuktrD4 [extracellular space] ⇌ Lung_hco3 [extracellular space] + Lung_gthrd [extracellular space] + Lung_leuktrD4 [cytosol] | several | - | SLCO2A1 | -
Lung_r2316 | Lung_hco3 [cytosol] + Lung_gthrd [cytosol] + Lung_leuktrA4 [extracellular space] ⇌ Lung_hco3 [extracellular space] + Lung_leuktrA4 [cytosol] + Lung_gthrd [extracellular space] | several | - | SLCO2A1 | -
Lung_r2317 | Lung_hco3 [cytosol] + Lung_gthrd [cytosol] + Lung_leuktrB4 [extracellular space] ⇌ Lung_hco3 [extracellular space] + Lung_gthrd [extracellular space] + Lung_leuktrB4 [cytosol] | several | - | SLCO2A1 | -
Lung_r2335 | Lung_hco3 [cytosol] + Lung_gthrd [cytosol] + Lung_prostgi2 [extracellular space] ⇌ Lung_hco3 [extracellular space] + Lung_gthrd [extracellular space] + Lung_prostgi2 [cytosol] | several | - | SLCO2A1 | -
Lung_r2201 | Lung_hco3 [cytosol] + Lung_gthrd [cytosol] + Lung_leuktrE4 [extracellular space] ⇌ Lung_hco3 [extracellular space] + Lung_gthrd [extracellular space] + Lung_leuktrE4 [cytosol] | several | - | SLCO1B1 | -
Lung_r2484 | Lung_hco3 [extracellular space] + Lung_hista [cytosol] + Lung_HC02201 [extracellular space] → Lung_hco3 [cytosol] + Lung_hista [extracellular space] + Lung_HC02201 [cytosol] | several | - | SLCO1A2 | -
Lung_r2153 | Lung_hco3 [cytosol] + Lung_cholate [extracellular space] + Lung_HC02201 [cytosol] → Lung_hco3 [extracellular space] + Lung_cholate [cytosol] + Lung_HC02201 [extracellular space] | several | - | SLCO1A2 | -
Lung_r2487 | Lung_hco3 [extracellular space] + Lung_nrpphr [cytosol] + Lung_HC02201 [extracellular space] → Lung_hco3 [cytosol] + Lung_nrpphr [extracellular space] + Lung_HC02201 [cytosol] | several | - | SLCO1A2 | -
Lung_r2156 | Lung_hco3 [cytosol] + Lung_gchola [extracellular space] + Lung_HC02201 [cytosol] → Lung_hco3 [extracellular space] + Lung_gchola [cytosol] + Lung_HC02201 [extracellular space] | several | - | SLCO1A2 | -
Lung_r2490 | Lung_hco3 [extracellular space] + Lung_srtn [cytosol] + Lung_HC02201 [extracellular space] → Lung_hco3 [cytosol] + Lung_srtn [extracellular space] + Lung_HC02201 [cytosol] | several | - | SLCO1A2 | -
Lung_r2159 | Lung_hco3 [cytosol] + Lung_C02528 [extracellular space] + Lung_HC02201 [cytosol] → Lung_hco3 [extracellular space] + Lung_C02528 [cytosol] + Lung_HC02201 [extracellular space] | several | - | SLCO1A2 | -
Lung_r2493 | Lung_hco3 [extracellular space] + Lung_ach [cytosol] + Lung_HC02201 [extracellular space] → Lung_hco3 [cytosol] + Lung_ach [extracellular space] + Lung_HC02201 [cytosol] | several | - | SLCO1A2 | -
Lung_r2162 | Lung_hco3 [cytosol] + Lung_tchola [extracellular space] + Lung_HC02201 [cytosol] → Lung_hco3 [extracellular space] + Lung_tchola [cytosol] + Lung_HC02201 [extracellular space] | several | - | SLCO1A2 | -
Lung_r2496 | Lung_hco3 [extracellular space] + Lung_dopa [cytosol] + Lung_HC02201 [extracellular space] → Lung_hco3 [cytosol] + Lung_dopa [extracellular space] + Lung_HC02201 [cytosol] | several | - | SLCO1A2 | -
Lung_r2165 | Lung_hco3 [cytosol] + Lung_tdchola [extracellular space] + Lung_HC02201 [cytosol] → Lung_hco3 [extracellular space] + Lung_tdchola [cytosol] + Lung_HC02201 [extracellular space] | several | - | SLCO1A2 | -
Lung_HC02220t | Lung_hco3 [cytosol] + Lung_HC02220 [extracellular space] ⇌ Lung_hco3 [extracellular space] + Lung_HC02220 [cytosol] | several | - | ABCC3 or ABCC3 or ABCC3 or ABCC4 or ABCC2 or ABCG2 | -
Lung_UDCHOLt | Lung_hco3 [cytosol] + Lung_HC02194 [extracellular space] ⇌ Lung_hco3 [extracellular space] + Lung_HC02194 [cytosol] | several | - | SLCO1B3 or SLCO1B1 or SLC51B or SLC51A | -
Lung_HYOCHOLt | Lung_hco3 [cytosol] + Lung_hyochol [extracellular space] ⇌ Lung_hco3 [extracellular space] + Lung_hyochol [cytosol] | several | - | SLCO1B3 or SLCO1B1 or SLC51B or SLC51A | -
Lung_r2168 | Lung_hco3 [cytosol] + Lung_HC02201 [cytosol] + Lung_HC02191 [extracellular space] → Lung_hco3 [extracellular space] + Lung_HC02201 [extracellular space] + Lung_HC02191 [cytosol] | several | - | SLCO1A2 | -
Lung_r2171 | Lung_hco3 [cytosol] + Lung_HC02192 [extracellular space] + Lung_HC02201 [cytosol] → Lung_hco3 [extracellular space] + Lung_HC02192 [cytosol] + Lung_HC02201 [extracellular space] | several | - | SLCO1A2 | -
Lung_r2174 | Lung_hco3 [cytosol] + Lung_HC02193 [extracellular space] + Lung_HC02201 [cytosol] → Lung_hco3 [extracellular space] + Lung_HC02193 [cytosol] + Lung_HC02201 [extracellular space] | several | - | SLCO1A2 | -
Lung_r2177 | Lung_hco3 [cytosol] + Lung_HC02201 [cytosol] + Lung_HC02194 [extracellular space] → Lung_hco3 [extracellular space] + Lung_HC02201 [extracellular space] + Lung_HC02194 [cytosol] | several | - | SLCO1A2 | -
Lung_r2180 | Lung_hco3 [cytosol] + Lung_HC02195 [extracellular space] + Lung_HC02201 [cytosol] → Lung_hco3 [extracellular space] + Lung_HC02195 [cytosol] + Lung_HC02201 [extracellular space] | several | - | SLCO1A2 | -
Lung_HC02195te | Lung_h2o [cytosol] + Lung_atp [cytosol] + Lung_HC02195 [cytosol] → Lung_h [cytosol] + Lung_adp [cytosol] + Lung_pi [cytosol] + Lung_HC02195 [extracellular space] | several | - | ABCB11 or ABCC3 or ABCC11 | -
Lung_r2147 | Lung_hco3 [cytosol] + Lung_gthrd [cytosol] + Lung_HC02195 [extracellular space] → Lung_hco3 [extracellular space] + Lung_gthrd [extracellular space] + Lung_HC02195 [cytosol] | several | - | SLCO1A2 | -
Lung_r2178 | Lung_hco3 [cytosol] + Lung_HC02195 [extracellular space] + Lung_HC02199 [cytosol] → Lung_hco3 [extracellular space] + Lung_HC02195 [cytosol] + Lung_HC02199 [extracellular space] | several | - | SLCO1A2 | -
Lung_r2179 | Lung_hco3 [cytosol] + Lung_HC02195 [extracellular space] + Lung_HC02200 [cytosol] → Lung_hco3 [extracellular space] + Lung_HC02195 [cytosol] + Lung_HC02200 [extracellular space] | several | - | SLCO1A2 | -
Lung_r2183 | Lung_hco3 [cytosol] + Lung_HC02196 [extracellular space] + Lung_HC02201 [cytosol] → Lung_hco3 [extracellular space] + Lung_HC02196 [cytosol] + Lung_HC02201 [extracellular space] | several | - | SLCO1A2 | -
Lung_HC02196te | Lung_h2o [cytosol] + Lung_atp [cytosol] + Lung_HC02196 [cytosol] → Lung_h [cytosol] + Lung_adp [cytosol] + Lung_pi [cytosol] + Lung_HC02196 [extracellular space] | several | - | ABCB11 or ABCC3 or ABCC11 | -
Lung_r2148 | Lung_hco3 [cytosol] + Lung_gthrd [cytosol] + Lung_HC02196 [extracellular space] → Lung_hco3 [extracellular space] + Lung_gthrd [extracellular space] + Lung_HC02196 [cytosol] | several | - | SLCO1A2 | -
Lung_r2181 | Lung_hco3 [cytosol] + Lung_HC02196 [extracellular space] + Lung_HC02199 [cytosol] → Lung_hco3 [extracellular space] + Lung_HC02196 [cytosol] + Lung_HC02199 [extracellular space] | several | - | SLCO1A2 | -
Lung_r2182 | Lung_hco3 [cytosol] + Lung_HC02196 [extracellular space] + Lung_HC02200 [cytosol] → Lung_hco3 [extracellular space] + Lung_HC02196 [cytosol] + Lung_HC02200 [extracellular space] | several | - | SLCO1A2 | -
Lung_r2186 | Lung_hco3 [cytosol] + Lung_HC02201 [cytosol] + Lung_HC02197 [extracellular space] → Lung_hco3 [extracellular space] + Lung_HC02201 [extracellular space] + Lung_HC02197 [cytosol] | several | - | SLCO1A2 | -

Subsystem: Transport